Pathway: Carbon metabolism - Streptococcus pyogenes MGAS10270 (serotype M2)
KEGG pathway sph01200
Organism: Streptococcus pyogenes MGAS10270 (serotype M2) (Prokaryotes > Bacteria > Bacilli > Streptococcus)
Derived from the reference map by orthology, which does not show that the pathway is active here.
Class: Pathway map

Carbon metabolism is the most basic aspect of life. This map presents an overall view of central carbon metabolism, where the number of carbons is shown for each compound denoted by a circle, excluding a cofactor (CoA, CoM, THF, or THMPT) that is replaced by an asterisk. The map contains carbon utilization pathways of glycolysis (map00010), pentose phosphate pathway (map00030), and citrate cycle (map00020), and six known carbon fixation pathways (map00710 and map00720) as well as some pathways of methane metabolism (map00680). The six carbon fixation pathways are: (1) reductive pentose phosphate cycle (Calvin cycle) in plants and cyanobacteria that perform oxygenic photosynthesis, (2) reductive citrate cycle in photosynthetic green sulfur bacteria and some chemolithoautotrophs, (3) 3-hydroxypropionate bi-cycle in photosynthetic green nonsulfur bacteria, two variants of 4-hydroxybutyrate pathways in Crenarchaeota called (4) hydroxypropionate-hydroxybutyrate cycle and (5) dicarboxylate-hydroxybutyrate cycle, and (6) reductive acetyl-CoA pathway in methanogenic bacteria.

[Glycolysis (Embden-Meyerhof pathway), glucose => pyruvate (module M00001, complete in this genome)]
(1) alpha-D-Glucose => alpha-D-Glucose 6-phosphate. ATP + alpha-D-Glucose <=> ADP + alpha-D-Glucose 6-phosphate (R01786, EC 2.7.1.2). Catalysed by glucokinase: glcK (MGAS10270_Spy1273).
(2) alpha-D-Glucose 6-phosphate <=> D-Fructose 6-phosphate (R13199, EC 5.3.1.9). Catalysed by glucose-6-phosphate isomerase: pgi (MGAS10270_Spy0187).
(3) D-Fructose 6-phosphate => D-Fructose 1,6-bisphosphate. ATP + D-Fructose 6-phosphate <=> ADP + D-Fructose 1,6-bisphosphate (R00756, EC 2.7.1.11). Catalysed by 6-phosphofructokinase 1: pfk (MGAS10270_Spy1103).
(4) D-Fructose 1,6-bisphosphate <=> Glycerone phosphate + D-Glyceraldehyde 3-phosphate (R01068, EC 4.1.2.13). Catalysed by fructose-bisphosphate aldolase, class II: fba (MGAS10270_Spy1676).
(5) Glycerone phosphate <=> D-Glyceraldehyde 3-phosphate. D-Glyceraldehyde 3-phosphate <=> Glycerone phosphate (R01015, EC 5.3.1.1). Catalysed by triosephosphate isomerase (TIM): tpi (MGAS10270_Spy0503).
(6) D-Glyceraldehyde 3-phosphate <=> 3-Phospho-D-glyceroyl phosphate. D-Glyceraldehyde 3-phosphate + Orthophosphate + NAD+ <=> 3-Phospho-D-glyceroyl phosphate + NADH + H+ (R01061, EC 1.2.1.12). Catalysed by glyceraldehyde 3-phosphate dehydrogenase (phosphorylating): plr (MGAS10270_Spy0233).
(7) 3-Phospho-D-glyceroyl phosphate <=> 3-Phospho-D-glycerate. ATP + 3-Phospho-D-glycerate <=> ADP + 3-Phospho-D-glyceroyl phosphate (R01512, EC 2.7.2.3). Catalysed by phosphoglycerate kinase: pgk (MGAS10270_Spy1670).
(8) 3-Phospho-D-glycerate <=> 2-Phospho-D-glycerate. 2-Phospho-D-glycerate <=> 3-Phospho-D-glycerate (R01518, EC 5.4.2.11). Catalysed by 2,3-bisphosphoglycerate-dependent phosphoglycerate mutase: gpmA (MGAS10270_Spy1235).
(9) 2-Phospho-D-glycerate <=> Phosphoenolpyruvate. 2-Phospho-D-glycerate <=> Phosphoenolpyruvate + H2O (R00658, EC 4.2.1.11). Catalysed by enolase 1/2/3: eno (MGAS10270_Spy0615).
(10) Phosphoenolpyruvate => Pyruvate. ATP + Pyruvate <=> ADP + Phosphoenolpyruvate (R00200, EC 2.7.1.40). Catalysed by pyruvate kinase: pyk (MGAS10270_Spy1102).

[Pentose phosphate pathway, non-oxidative phase, fructose-6P => ribose-5P (module M00007, complete in this genome)]
(1) D-Fructose 6-phosphate + D-Glyceraldehyde 3-phosphate <=> D-Erythrose 4-phosphate + D-Xylulose 5-phosphate (R01067, EC 2.2.1.1). Catalysed by transketolase: tkt (MGAS10270_Spy1493).
(2) D-Erythrose 4-phosphate + D-Fructose 6-phosphate <=> Sedoheptulose 7-phosphate + D-Glyceraldehyde 3-phosphate. Sedoheptulose 7-phosphate + D-Glyceraldehyde 3-phosphate <=> D-Erythrose 4-phosphate + D-Fructose 6-phosphate (R08575, EC 2.2.1.2). Catalysed by transaldolase: MGAS10270_Spy1494, MGAS10270_Spy1729.
(3) Sedoheptulose 7-phosphate + D-Glyceraldehyde 3-phosphate <=> D-Ribose 5-phosphate + D-Xylulose 5-phosphate (R01641, EC 2.2.1.1). Catalysed by transketolase: tkt.
(4) D-Xylulose 5-phosphate <=> D-Ribulose 5-phosphate. D-Ribulose 5-phosphate <=> D-Xylulose 5-phosphate (R01529, EC 5.1.3.1). Catalysed by ribulose-phosphate 3-epimerase: rpe (MGAS10270_Spy0224).
(5) D-Ribulose 5-phosphate <=> D-Ribose 5-phosphate. D-Ribose 5-phosphate <=> D-Ribulose 5-phosphate (R01056, EC 5.3.1.6). Catalysed by ribose 5-phosphate isomerase A: rpiA (MGAS10270_Spy0753).

[Cysteine biosynthesis, serine => cysteine (module M00021, complete in this genome)]
(1) L-Serine => O-Acetyl-L-serine. L-Serine + Acetyl-CoA <=> O-Acetyl-L-serine + CoA (R00586, EC 2.3.1.30). Catalysed by serine O-acetyltransferase: cysE (MGAS10270_Spy1726).
(2) O-Acetyl-L-serine + Hydrogen sulfide => L-Cysteine. O-Acetyl-L-serine + Hydrogen sulfide <=> L-Cysteine + Acetate (R00897, EC 2.5.1.47). Catalysed by cysteine synthase: cysM (MGAS10270_Spy1445).

[Phosphate acetyltransferase-acetate kinase pathway, acetyl-CoA => acetate (module M00579, complete in this genome)]
(1) Acetyl-CoA <=> Acetyl phosphate. Acetyl-CoA + Orthophosphate <=> CoA + Acetyl phosphate (R00230, EC 2.3.1.8). Catalysed by phosphate acetyltransferase: pta (MGAS10270_Spy0966).
(2) Acetyl phosphate <=> Acetate. ATP + Acetate <=> ADP + Acetyl phosphate (R00315, EC 2.7.2.1). Catalysed by acetate kinase: ackA (MGAS10270_Spy0096).

[Semi-phosphorylative Entner-Doudoroff pathway, gluconate => glycerate-3P (module M00308, partly present)]
(1) D-Gluconic acid => 2-Dehydro-3-deoxy-D-gluconate. Reaction R01538. No gene is listed for this step.
(2) 2-Dehydro-3-deoxy-D-gluconate => 2-Dehydro-3-deoxy-6-phospho-D-gluconate. ATP + 2-Dehydro-3-deoxy-D-gluconate <=> ADP + 2-Dehydro-3-deoxy-6-phospho-D-gluconate (R01541, EC 2.7.1.45). Catalysed by 2-dehydro-3-deoxygluconokinase: MGAS10270_Spy0521, MGAS10270_Spy1175.
(3) 2-Dehydro-3-deoxy-6-phospho-D-gluconate <=> D-Glyceraldehyde 3-phosphate + Pyruvate (R05605, EC 4.1.2.14). Catalysed by 2-dehydro-3-deoxyphosphogluconate aldolase / (4S)-4-hydroxy-2-oxoglutarate aldolase: kgdA (MGAS10270_Spy0522), MGAS10270_Spy1172.
(4) D-Glyceraldehyde 3-phosphate <=> 3-Phospho-D-glyceroyl phosphate. Reaction R01061 (plr), as in step 6 of module M00001.
(5) 3-Phospho-D-glyceroyl phosphate <=> 3-Phospho-D-glycerate. Reaction R01512 (pgk), as in step 7 of module M00001.

[Further reactions]
  Acetyl-CoA => Malonyl-CoA. ATP + Acetyl-CoA + HCO3- <=> ADP + Orthophosphate + Malonyl-CoA (R00742, EC 6.4.1.2). Catalysed by acetyl-CoA carboxylase, biotin carboxylase subunit: accC (MGAS10270_Spy1553), MGAS10270_Spy1554; acetyl-CoA carboxylase carboxyl transferase subunit alpha: accD (MGAS10270_Spy1551); acetyl-CoA carboxylase carboxyl transferase subunit beta: accA (MGAS10270_Spy1552); acetyl-CoA carboxylase biotin carboxyl carrier protein: accB (MGAS10270_Spy1556).
  Acetoacetyl-CoA <=> Acetyl-CoA. 2 Acetyl-CoA <=> CoA + Acetoacetyl-CoA (R00238, EC 2.3.1.9). Catalysed by acetyl-CoA C-acetyltransferase: MGAS10270_Spy0121, MGAS10270_Spy0433, atoB (MGAS10270_Spy1461).
  Phosphoenolpyruvate => Oxaloacetate. Orthophosphate + Oxaloacetate <=> H2O + Phosphoenolpyruvate + CO2 (R00345, EC 4.1.1.31). Catalysed by phosphoenolpyruvate carboxylase: ppc (MGAS10270_Spy0499).
  D-Erythrose 4-phosphate + Glycerone phosphate => Sedoheptulose 1,7-bisphosphate. Sedoheptulose 1,7-bisphosphate <=> Glycerone phosphate + D-Erythrose 4-phosphate (R01829, EC 4.1.2.13). Catalysed by fructose-bisphosphate aldolase, class II: fba.
  Glycine => L-Serine. 5,10-Methylenetetrahydrofolate + Glycine + H2O <=> Tetrahydrofolate + L-Serine (R00945, EC 2.1.2.1). Catalysed by glycine hydroxymethyltransferase: glyA (MGAS10270_Spy0981).
  Glycine => Ammonia. Glycine + Tetrahydrofolate + NAD+ <=> 5,10-Methylenetetrahydrofolate + Ammonia + CO2 + NADH + H+ (R01221, EC 1.4.1.27). Catalysed by dihydrolipoyl dehydrogenase: acoL (MGAS10270_Spy0873).
  (S)-Malate <=> Pyruvate. (S)-Malate + NAD+ <=> Pyruvate + CO2 + NADH + H+ (R00214, EC 1.1.1.38). Catalysed by malate dehydrogenase (oxaloacetate-decarboxylating): MGAS10270_Spy0949.
  Formate + Tetrahydrofolate => 10-Formyltetrahydrofolate. Tetrahydrofolate + Formate + ATP <=> ADP + Orthophosphate + 10-Formyltetrahydrofolate (R00943, EC 6.3.4.3). Catalysed by formate--tetrahydrofolate ligase: fhs1 (MGAS10270_Spy1041), fhs2 (MGAS10270_Spy1840).
  10-Formyltetrahydrofolate => 5,10-Methenyltetrahydrofolate. 5,10-Methenyltetrahydrofolate + H2O <=> 10-Formyltetrahydrofolate + H+ (R01655, EC 3.5.4.9). Catalysed by methylenetetrahydrofolate dehydrogenase (NADP+) / methenyltetrahydrofolate cyclohydrolase: folD (MGAS10270_Spy1250); methenyltetrahydrofolate cyclohydrolase: MGAS10270_Spy1839.
  5,10-Methenyltetrahydrofolate => 5,10-Methylenetetrahydrofolate. 5,10-Methylenetetrahydrofolate + NADP+ <=> 5,10-Methenyltetrahydrofolate + NADPH (R01220, EC 1.5.1.5). Catalysed by methylenetetrahydrofolate dehydrogenase (NADP+) / methenyltetrahydrofolate cyclohydrolase: folD.
  Dihydrolipoylprotein => Lipoylprotein. Dihydrolipoylprotein + NAD+ <=> Lipoylprotein + NADH + H+ (R03815, EC 1.8.1.4). Catalysed by dihydrolipoyl dehydrogenase: acoL.
  D-Ribose 5-phosphate <=> 5-Phospho-alpha-D-ribose 1-diphosphate. ATP + D-Ribose 5-phosphate <=> AMP + 5-Phospho-alpha-D-ribose 1-diphosphate (R01049, EC 2.7.6.1). Catalysed by ribose-phosphate pyrophosphokinase: prsA2 (MGAS10270_Spy0018), MGAS10270_Spy0961.
  Pyruvate => Acetyl-CoA. Pyruvate + CoA + NAD+ <=> Acetyl-CoA + CO2 + NADH + H+ (R00209, EC 1.2.1.104). Catalysed by pyruvate dehydrogenase E1 component subunit alpha: acoA (MGAS10270_Spy0869); pyruvate dehydrogenase E1 component subunit beta: acoB (MGAS10270_Spy0870); dihydrolipoyl dehydrogenase: acoL; pyruvate dehydrogenase E2 component (dihydrolipoyllysine-residue acetyltransferase): acoC (MGAS10270_Spy0871).
  D-Glyceraldehyde 3-phosphate => 3-Phospho-D-glycerate. D-Glyceraldehyde 3-phosphate + NADP+ + H2O <=> 3-Phospho-D-glycerate + NADPH + H+ (R01058, EC 1.2.1.9). Catalysed by glyceraldehyde-3-phosphate dehydrogenase (NADP+): gapN (MGAS10270_Spy1189).
  2-Oxoglutarate => Succinyl-CoA. 2-Oxoglutarate + CoA + NAD+ <=> Succinyl-CoA + CO2 + NADH + H+ (R08549, EC 1.2.1.105). Catalysed by dihydrolipoyl dehydrogenase: acoL.
  alpha-D-Glucose 6-phosphate <=> beta-D-Fructose 6-phosphate (R02740, EC 5.3.1.9). Catalysed by glucose-6-phosphate isomerase: pgi.
  L-Serine => Ammonia + Pyruvate. L-Serine <=> Pyruvate + Ammonia (R00220, EC 4.3.1.17). Catalysed by L-serine dehydratase: sdhB (MGAS10270_Spy1960), sdhA (MGAS10270_Spy1961).
  Ammonia => Carbamoyl phosphate. ATP + Ammonia + HCO3- <=> ADP + Carbamoyl phosphate + H2O (R00150, EC 2.7.2.2). Catalysed by carbamate kinase: arcC (MGAS10270_Spy1285).

[Modules complete in this genome]
  Cysteine biosynthesis, serine => cysteine (M00021)
  Glycolysis, core module involving three-carbon compounds (M00002)
  PRPP biosynthesis, ribose-5P => PRPP (M00005)
  Glycolysis (Embden-Meyerhof pathway), glucose => pyruvate (M00001)
  Pentose phosphate pathway, non-oxidative phase, fructose-6P => ribose-5P (M00007)
  Phosphate acetyltransferase-acetate kinase pathway, acetyl-CoA => acetate (M00579)
  Pyruvate oxidation, pyruvate => acetyl-CoA (M00307)
